One subsystem of Path2Models BMID000000140684, a genome-scale metabolic model of Acinetobacter baumannii (strain AB307-0294): 26 reactions and 78 genes.
The model assigns no subsystems; reactions are grouped by the KEGG pathway of their KEGG reaction, so a group may be only a fragment of its pathway. Arrows are two-way because the pipeline did not curate directions.

1. Succinate:CoA ligase (ADP-forming), EC 6.2.1.4, 6.2.1.5
   ADP + phosphate + succinyl-CoA(5-) ⇌ CoA + succinate(2-) + ATP  (intracellular)
   Genes: ABBFA_000766 or ABBFA_000767

2. Succinate:(acceptor) oxidoreductase, EC 1.3.5.1, 1.3.99.1
   H(+) + succinate(2-) + FAD ⇌ H(+) + FADH2 + fumarate(2-)  (intracellular)
   Genes: ABBFA_000758 or ABBFA_000759 or ABBFA_000760 or ABBFA_000761

3. (S)-malate hydro-lyase (fumarate-forming), EC 4.2.1.2
   H2O + fumarate(2-) ⇌ (S)-malate  (intracellular)
   Genes: ABBFA_001458 or ABBFA_003053 or MetaCyc_GKC3_1463_MONOMER or MetaCyc_GKC3_3060_MONOMER

4. (S)-malate:NAD+ oxidoreductase, EC 1.1.1.299, 1.1.1.37, 1.1.1.38
   H(+) + NADH(2-) + oxaloacetate ⇌ NAD(+) + (S)-malate  (intracellular)
   Genes: ABBFA_000492 or MetaCyc_GKC3_494_MONOMER

5. succinyl-CoA:malate CoA-transferase, EC 2.8.3.-
   succinyl-CoA(5-) + (S)-malate ⇌ (S)-malyl-CoA + succinate(2-)  (intracellular)
   Genes: ABBFA_000766 or ABBFA_000767

6. (S)-3-Hydroxybutanoyl-CoA:NAD+ oxidoreductase, EC 1.1.1.157, 1.1.1.211, 1.1.1.35
   H(+) + NADH(2-) + acetoacetyl-CoA(4-) ⇌ (S)-3-hydroxybutanoyl-CoA(4-) + NAD(+)  (intracellular)
   Genes: ABBFA_000607 or ABBFA_003230 or ABBFA_002136 or ABBFA_002194

7. (S)-3-Hydroxybutanoyl-CoA hydro-lyase, EC 4.2.1.-, 4.2.1.116, 4.2.1.17, 4.2.1.55
   H2O + crotonoyl-CoA(4-) ⇌ (S)-3-hydroxybutanoyl-CoA(4-)  (intracellular)
   Genes: ABBFA_000607 or ABBFA_002196 or ABBFA_003230 or ABBFA_003412 or MetaCyc_GKC3_514_MONOMER or MetaCyc_GKC3_905_MONOMER or MetaCyc_GKC3_1913_MONOMER or MetaCyc_GKC3_2125_MONOMER or MetaCyc_GKC3_2146_MONOMER or MetaCyc_GKC3_2207_MONOMER or MetaCyc_GKC3_2993_MONOMER or MetaCyc_GKC3_3420_MONOMER

8. 5-methyltetrahydrofolate:NAD+ oxidoreductase, EC 1.5.1.20
   H(+) + NADH(2-) + (6R)-5,10-methylenetetrahydrofolate ⇌ 5-methyltetrahydrofolate(2-) + NAD(+)  (intracellular)
   Genes: ABBFA_001106 or MetaCyc_GKC3_1682_MONOMER or MetaCyc_GKC3_1111_MONOMER

9. isocitrate hydro-lyase (cis-aconitate-forming), EC 4.2.1.3
   H2O + cis-aconitate(3-) ⇌ isocitrate(3-)  (intracellular)
   Genes: ABBFA_001337 or ABBFA_003002 or ABBFA_003437

10. Isocitrate:NADP+ oxidoreductase (decarboxylating), EC 1.1.1.42
   CO(2) + 2-oxoglutarate + NADPH ⇌ NADP(+) + isocitrate(3-)  (intracellular)
   Genes: ABBFA_000966 or ABBFA_000968

11. 3-oxopropanoate:NADP+ oxidoreductase (CoA-malonylating), EC 1.2.1.-, 1.2.1.18, 1.2.1.75
   H(+) + malonyl-CoA(5-) + NADPH ⇌ CoA + 3-oxopropanoate + NADP(+)  (intracellular)
   Genes: ABBFA_001208 or ABBFA_003416

12. 5,10-methylenetetrahydrofolate:NADP+ oxidoreductase, EC 1.5.1.5
   (6R)-5,10-methylenetetrahydrofolate + NADP(+) ⇌ (6R)-5,10-methenyltetrahydrofolate + NADPH  (intracellular)
   Genes: ABBFA_000800

13. 5,10-Methenyltetrahydrofolate 5-hydrolase (decyclizing), EC 3.5.4.9, 6.3.4.3
   H2O + (6R)-5,10-methenyltetrahydrofolate ⇌ H(+) + 10-formyltetrahydrofolate(2-)  (intracellular)
   Genes: ABBFA_000800 or MetaCyc_GKC3_806_MONOMER

14. Formate:tetrahydrofolate ligase (ADP-forming), EC 3.5.4.9, 6.3.4.3
   ATP + formate + (6S)-5,6,7,8-tetrahydrofolate ⇌ 10-formyltetrahydrofolate(2-) + ADP + phosphate  (intracellular)
   Genes: ABBFA_000874 or ABBFA_001277 or ABBFA_002012

15. citrate hydro-lyase (cis-aconitate-forming), EC 4.2.1.3, 4.2.1.4
   H2O + cis-aconitate(3-) ⇌ citrate  (intracellular)
   Genes: ABBFA_001337 or ABBFA_003002 or ABBFA_003437 or MetaCyc_GKC3_1342_MONOMER or MetaCyc_GKC3_3009_MONOMER

16. acetyl-CoA:oxaloacetate C-acetyltransferase [(pro-S)-carboxymethyl-forming, ADP-phosphorylating], EC 2.3.3.8, 4.1.3.6
   CoA + citrate + ATP ⇌ acetyl-CoA(4-) + oxaloacetate + ADP + phosphate  (intracellular)
   Genes: ABBFA_000757

17. Acetate:CoA ligase (AMP-forming), EC 6.2.1.1
   diphosphate(3-) + AMP + acetyl-CoA(4-) ⇌ CoA + acetate + ATP  (intracellular)
   Genes: ABBFA_000172 or ABBFA_001319 or ABBFA_003414 or MetaCyc_GKC3_174_MONOMER or MetaCyc_GKC3_1324_MONOMER or MetaCyc_GKC3_3423_MONOMER

18. ATP:acetate phosphotransferase, EC 2.7.2.1, 2.7.2.15
   acetyl phosphate(2-) + ADP ⇌ acetate + ATP  (intracellular)
   Genes: ABBFA_003051 or MetaCyc_GKC3_3058_MONOMER

19. Acetyl-CoA:acetyl-CoA C-acetyltransferase, EC 2.3.1.16, 2.3.1.9
   CoA + acetoacetyl-CoA(4-) ⇌ 2 acetyl-CoA(4-)  (intracellular)
   Genes: ABBFA_000609 or ABBFA_000619 or ABBFA_001414 or ABBFA_001764 or ABBFA_002137

20. acetyl-CoA:phosphate acetyltransferase, EC 2.3.1.8
   CoA + acetyl phosphate(2-) ⇌ acetyl-CoA(4-) + phosphate  (intracellular)
   Genes: ABBFA_003052 or MetaCyc_GKC3_3059_MONOMER

21. Acetyl-CoA:carbon-dioxide ligase (ADP-forming), EC 6.4.1.2
   H(+) + malonyl-CoA(5-) + ADP + phosphate ⇌ acetyl-CoA(4-) + ATP + bicarbonate  (intracellular)
   Genes: ABBFA_000593 or ABBFA_001436 or ABBFA_001437 or ABBFA_002953 or ABBFA_002262

22. pyruvate:ferredoxin 2-oxidoreductase (CoA-acetylating), EC 1.2.7.-, 1.2.7.1
   H(+) + CO(2) + reduced ferredoxin + acetyl-CoA(4-) ⇌ CoA + oxidized ferredoxin + pyruvate  (intracellular)
   Genes: ABBFA_000154 or ABBFA_000155 or ABBFA_000531 or ABBFA_000765 or ABBFA_001793 or ABBFA_001794 or ABBFA_001795 or ABBFA_001796

23. 2-oxoglutarate:ferredoxin oxidoreductase (decarboxylating), EC 1.2.7.3
   2 H(+) + CO(2) + 2 reduced ferredoxin + succinyl-CoA(5-) ⇌ CoA + 2 oxidized ferredoxin + 2-oxoglutarate  (intracellular)
   Genes: ABBFA_000531 or ABBFA_000763 or ABBFA_000764 or ABBFA_000765 or ABBFA_001793

24. ATP:pyruvate,water phosphotransferase, EC 2.7.9.2
   H2O + pyruvate + ATP ⇌ 2 H(+) + AMP + phosphoenolpyruvate + phosphate  (intracellular)
   Genes: ABBFA_001300 or MetaCyc_GKC3_1305_MONOMER

25. phosphate:oxaloacetate carboxy-lyase (adding phosphate;phosphoenolpyruvate-forming), EC 4.1.1.31
   H(+) + oxaloacetate + phosphate ⇌ CO(2) + H2O + phosphoenolpyruvate  (intracellular)
   Genes: ABBFA_000031 or ABBFA_000807

26. 3-Hydroxypropionyl-CoA hydro-lyase, EC 4.2.1.116, 4.2.1.17
   H2O + acryloyl-CoA(4-) ⇌ 3-hydroxypropanoyl-CoA(4-)  (intracellular)
   Genes: ABBFA_000607 or ABBFA_002196 or ABBFA_003230 or ABBFA_003412

Subsystem: Carbon fixation pathways in prokaryotes